One subsystem of Model Exported from COBRA Toolbox (emilpaulitz/PCM), a genome-scale metabolic model of an organism or community that the file does not name: 30 reactions and 18 genes.

1. Pyr kinase, EC 2.7.1.40
   Adenosine 5-diphosphate + Phosphoenolpyruvate + H+, proton + 0.00453513 prot_G00194 + 0.00471191 prot_G00742 → Adenosine 5-triphosphate + Pyruvate  (chloroplast)
   Genes: ATTsu_0_1G39050 and ATTsu_0_3G32230

2. ATP:pyruvate,water phosphotransferase, EC 2.7.9.2
   H2O, water + Adenosine 5-triphosphate + Pyruvate + 0.447799 prot_standard → Adenosine 5-monophosphate + Orthophosphate + Phosphoenolpyruvate + 2 H+, proton  (chloroplast)
   Note: Evidence and GPR from Uniprot or BRENDA

3. Pyr kinase, EC 2.7.1.40
   Adenosine 5-diphosphate + Phosphoenolpyruvate + H+, proton + 0.00471191 prot_G00742 + 0.00459929 prot_G01246 → Adenosine 5-triphosphate + Pyruvate  (chloroplast)
   Genes: ATTsu_0_3G32230 and ATTsu_0_5G51890

4. ATP:D-fructose-6-phosphate 1-phosphotransferase, EC 2.7.1.11
   Adenosine 5-triphosphate + H+, proton + D-Fructose 6-phosphate + 0.226403 prot_G00525 → Adenosine 5-diphosphate + Fructose 1,6-bisphosphate  (chloroplast)
   Genes: ATTsu_0_2G22240

5. ATP:3-phospho-D-glycerate 1-phosphotransferase (reversible), EC 2.7.2.3
   Adenosine 5-diphosphate + 3-Phospho-D-glyceroyl phosphate + 0.00435667 prot_G00015 → Adenosine 5-triphosphate + 3-Phosphoglycerate  (chloroplast)
   Genes: ATTsu_0_1G51550

6. ATP:D-fructose-6-phosphate 1-phosphotransferase, EC 2.7.1.11
   Adenosine 5-triphosphate + H+, proton + D-Fructose 6-phosphate + 0.226306 prot_G01353 → Adenosine 5-diphosphate + Fructose 1,6-bisphosphate  (chloroplast)
   Genes: ATTsu_0_5G60330

7. ATP:3-phospho-D-glycerate 1-phosphotransferase (reversible), EC 2.7.2.3
   Adenosine 5-diphosphate + 3-Phospho-D-glyceroyl phosphate + 0.00436922 prot_G00713 → Adenosine 5-triphosphate + 3-Phosphoglycerate  (chloroplast)
   Genes: ATTsu_0_3G21660

8. ATP:3-phospho-D-glycerate 1-phosphotransferase, EC 2.7.2.3
   Adenosine 5-triphosphate + 3-Phosphoglycerate + 0.135432 prot_G00015 → Adenosine 5-diphosphate + 3-Phospho-D-glyceroyl phosphate  (chloroplast)
   Genes: ATTsu_0_1G51550

9. D-glyceraldehyde-3-phosphate:NAD+ oxidoreductase (phosphorylating) (reversible), EC 1.2.1.12, 1.2.1.59
   NADH + H+, proton + 3-Phospho-D-glyceroyl phosphate + 0.140667 prot_G00037 → Orthophosphate + Glyceraldehyde 3-phosphate + NAD+  (chloroplast)
   Genes: ATTsu_0_1G25060

10. D-glyceraldehyde-3-phosphate aldose-ketose-isomerase, EC 5.3.1.1
   Glyceraldehyde 3-phosphate + 0.00227774 prot_G00432 → glycerone phosphate  (chloroplast)
   Genes: ATTsu_0_2G21050

11. D-glyceraldehyde-3-phosphate aldose-ketose-isomerase (reversible), EC 5.3.1.1
   glycerone phosphate + 0.00711163 prot_G00432 → Glyceraldehyde 3-phosphate  (chloroplast)
   Genes: ATTsu_0_2G21050

12. D-glyceraldehyde-3-phosphate:NAD+ oxidoreductase (phosphorylating), EC 1.2.1.12, 1.2.1.59
   Orthophosphate + Glyceraldehyde 3-phosphate + NAD+ + 0.0862292 prot_G00037 → NADH + H+, proton + 3-Phospho-D-glyceroyl phosphate  (chloroplast)
   Genes: ATTsu_0_1G25060

13. D-glyceraldehyde-3-phosphate:NAD+ oxidoreductase (phosphorylating) (reversible), EC 1.2.1.12, 1.2.1.59
   NADH + H+, proton + 3-Phospho-D-glyceroyl phosphate + 0.140373 prot_G00100 → Orthophosphate + Glyceraldehyde 3-phosphate + NAD+  (chloroplast)
   Genes: ATTsu_0_1G71670

14. D-glyceraldehyde-3-phosphate:NAD+ oxidoreductase (phosphorylating), EC 1.2.1.12, 1.2.1.59
   Orthophosphate + Glyceraldehyde 3-phosphate + NAD+ + 0.0860486 prot_G00100 → NADH + H+, proton + 3-Phospho-D-glyceroyl phosphate  (chloroplast)
   Genes: ATTsu_0_1G71670

15. D-fructose-1,6-bisphosphate D-glyceraldehyde-3-phosphate-lyase (glycerone-phosphate-forming) (reversible), EC 4.1.2.13
   4 H+, proton + glycerone phosphate + Glyceraldehyde 3-phosphate + 1.22417 prot_G00497 → Fructose 1,6-bisphosphate  (chloroplast)
   Genes: ATTsu_0_2G10150

16. D-Fructose-1,6-bisphosphate 1-phosphohydrolase, EC 3.1.3.11
   H2O, water + Fructose 1,6-bisphosphate + 4.18033 prot_G00821 → Orthophosphate + 2 H+, proton + D-Fructose 6-phosphate  (chloroplast)
   Genes: ATTsu_0_3G49730

17. D-fructose-1,6-bisphosphate D-glyceraldehyde-3-phosphate-lyase (glycerone-phosphate-forming) (reversible), EC 4.1.2.13
   4 H+, proton + glycerone phosphate + Glyceraldehyde 3-phosphate + 1.24014 prot_G00603 → Fructose 1,6-bisphosphate  (chloroplast)
   Genes: ATTsu_0_2G21220

18. D-fructose-1,6-bisphosphate D-glyceraldehyde-3-phosphate-lyase (glycerone-phosphate-forming), EC 4.1.2.13
   Fructose 1,6-bisphosphate + 0.151835 prot_G00497 → 4 H+, proton + glycerone phosphate + Glyceraldehyde 3-phosphate  (chloroplast)
   Genes: ATTsu_0_2G10150

19. D-fructose-1,6-bisphosphate D-glyceraldehyde-3-phosphate-lyase (glycerone-phosphate-forming) (reversible), EC 4.1.2.13
   4 H+, proton + glycerone phosphate + Glyceraldehyde 3-phosphate + 1.24274 prot_G01191 → Fructose 1,6-bisphosphate  (chloroplast)
   Genes: ATTsu_0_4G46170

20. D-fructose-1,6-bisphosphate D-glyceraldehyde-3-phosphate-lyase (glycerone-phosphate-forming), EC 4.1.2.13
   Fructose 1,6-bisphosphate + 0.153816 prot_G00603 → 4 H+, proton + glycerone phosphate + Glyceraldehyde 3-phosphate  (chloroplast)
   Genes: ATTsu_0_2G21220

21. D-fructose-1,6-bisphosphate D-glyceraldehyde-3-phosphate-lyase (glycerone-phosphate-forming), EC 4.1.2.13
   Fructose 1,6-bisphosphate + 0.154139 prot_G01191 → 4 H+, proton + glycerone phosphate + Glyceraldehyde 3-phosphate  (chloroplast)
   Genes: ATTsu_0_4G46170

22. alpha-D-Glucose 6-phosphate ketol-isomerase (reversible), EC 5.3.1.9
   D-Fructose 6-phosphate + 0.0239154 prot_G01162 → alpha-D-Glucose 6-phosphate  (chloroplast)
   Genes: ATTsu_0_4G31750

23. alpha-D-Glucose 6-phosphate ketol-isomerase, EC 5.3.1.9
   alpha-D-Glucose 6-phosphate + 0.00466817 prot_G01162 → D-Fructose 6-phosphate  (chloroplast)
   Genes: ATTsu_0_4G31750

24. ATP:3-phospho-D-glycerate 1-phosphotransferase, EC 2.7.2.3
   Adenosine 5-triphosphate + 3-Phosphoglycerate + 0.135823 prot_G00713 → Adenosine 5-diphosphate + 3-Phospho-D-glyceroyl phosphate  (chloroplast)
   Genes: ATTsu_0_3G21660

25. D-phosphoglycerate 2,3-phosphomutase (reversible), EC 5.4.2.11, 5.4.2.12
   3-Phosphoglycerate + 0.0163941 prot_G00190 → 2-Phosphoglycerate  (chloroplast)
   Genes: ATTsu_0_1G30560

26. 2-phospho-D-glycerate hydro-lyase (phosphoenolpyruvate-forming), EC 4.2.1.11
   2-Phosphoglycerate + 0.0517645 prot_G00057 → H2O, water + Phosphoenolpyruvate  (chloroplast)
   Genes: ATTsu_0_1G66510

27. 2-phospho-D-glycerate hydro-lyase (phosphoenolpyruvate-forming) (reversible), EC 4.2.1.11
   H2O, water + Phosphoenolpyruvate + 0.349452 prot_G00057 → 2-Phosphoglycerate  (chloroplast)
   Genes: ATTsu_0_1G66510

28. D-phosphoglycerate 2,3-phosphomutase, EC 5.4.2.11, 5.4.2.12
   2-Phosphoglycerate + 0.00271528 prot_G00190 → 3-Phosphoglycerate  (chloroplast)
   Genes: ATTsu_0_1G30560

29. D-phosphoglycerate 2,3-phosphomutase (reversible), EC 5.4.2.11, 5.4.2.12
   3-Phosphoglycerate + 0.016358 prot_G00036 → 2-Phosphoglycerate  (chloroplast)
   Genes: ATTsu_0_1G70280

30. D-phosphoglycerate 2,3-phosphomutase, EC 5.4.2.11, 5.4.2.12
   2-Phosphoglycerate + 0.00270929 prot_G00036 → 3-Phosphoglycerate  (chloroplast)
   Genes: ATTsu_0_1G70280

Genes: ATTsu_0_1G39050, ATTsu_0_3G32230, ATTsu_0_5G51890, ATTsu_0_1G66510, ATTsu_0_2G22240, ATTsu_0_5G60330, ATTsu_0_3G49730, ATTsu_0_2G21050, ATTsu_0_1G25060, ATTsu_0_1G71670, ATTsu_0_2G10150, ATTsu_0_2G21220, ATTsu_0_4G46170, ATTsu_0_1G51550, ATTsu_0_3G21660, ATTsu_0_1G30560, ATTsu_0_1G70280, ATTsu_0_4G31750

Subsystem: MetaCyc:glycolysis I (from glucose 6-phosphate)